Generated by homology with MetaCyc database (JunGeng/Microbiota-D3): photosynthetic 3-hydroxybutanoate biosynthesis (engineered)
Organism: Roseburia inulinivorans DSM 16841
3 reactions and 3 genes.

1. 2,3-bisphosphoglycerate-independent phosphoglycerate mutase;2,3-bisphosphoglycerate-dependent phosphoglycerate mutase;cofactor-independent phosphoglycerate mutase (3PGAREARR-RXN), EC 5.4.2.12
   2-phospho-D-glycerate <=> 3-phospho-D-glycerate  (system)
   Genes: gpmI [WP_007886415.1]

2. enolase;phosphoglycerate enolase;phosphopyruvate hydratase (2PGADEHYDRAT-RXN), EC 4.2.1.11
   2-phospho-D-glycerate <=> phosphoenolpyruvate + H2O  (system)
   Genes: eno [WP_007883347.1]

3. pyruvate kinase (PEPDEPHOS-RXN), EC 2.7.1.40
   ADP + phosphoenolpyruvate + H+ => ATP + pyruvate  (system)
   Genes: pyk [WP_044929021.1]

Genes: gpmI, eno, pyk